tRNA charging in an organism or community that the file does not name
Subsystem of ModelinRefCondition_acglu (SystemsBioinformatics/cbmpy), a genome-scale metabolic model of an organism or community that the file does not name. It holds 19 reactions.
The model file names no subsystems; reactions are grouped by the subsystem or pathway that their identifiers have in BiGG, VMH, KEGG or MetaCyc, so a group may be only a fragment of its pathway.

1. Seryl-tRNA synthetase, EC 6.1.1.11
   ATP + L-Serine + tRNA(Ser) => Diphosphate + AMP + L-Seryl-tRNA(Ser)  (cytosol)

2. Threonyl-tRNA synthetase, EC 6.1.1.3
   ATP + L-Threonine + tRNA(Thr) => Diphosphate + AMP + L-Threonyl-tRNA(Thr)  (cytosol)

3. Prolyl-tRNA synthetase, EC 6.1.1.15
   ATP + L-Proline + tRNA(Pro) => Diphosphate + AMP + L-Prolyl-tRNA(Pro)  (cytosol)

4. Tryptophanyl-tRNA synthetase, EC 6.1.1.2
   ATP + L-Tryptophan + tRNA(Trp) => Diphosphate + AMP + L-Tryptophanyl-tRNA(Trp)  (cytosol)

5. Aspartyl-tRNA synthetase, EC 6.1.1.12, 6.1.1.23
   ATP + L-Aspartate + tRNA(Asp) => Diphosphate + AMP + L-Aspartyl-tRNA(Asp)  (cytosol)

6. Alanyl-tRNA synthetase, EC 6.1.1.7
   ATP + L-Alanine + tRNA(Ala) => Diphosphate + AMP + L-Alanyl-tRNA(Ala)  (cytosol)

7. Asparaginyl-tRNA synthetase, EC 6.1.1.22
   ATP + L-Asparagine + tRNA(Asn) => Diphosphate + AMP + L-Asparaginyl-tRNA(Asn)  (cytosol)

8. Arginyl-tRNA synthetase, EC 6.1.1.19
   ATP + L-Arginine + tRNA(Arg) => Diphosphate + AMP + L-Arginyl-tRNA(Arg)  (cytosol)

9. Lysyl-tRNA synthetase, EC 6.1.1.6
   ATP + L-Lysine + tRNA(Lys) => Diphosphate + AMP + L-Lysine-tRNA (Lys)  (cytosol)

10. Isoleucyl-tRNA synthetase, EC 6.1.1.5
   ATP + L-Isoleucine + tRNA(Ile) => Diphosphate + AMP + L-Isoleucyl-tRNA(Ile)  (cytosol)

11. Leucyl-tRNA synthetase, EC 6.1.1.4
   ATP + L-Leucine + tRNA(Leu) => Diphosphate + AMP + L-Leucyl-tRNA(Leu)  (cytosol)

12. Glycyl-tRNA synthetase, EC 6.1.1.14
   ATP + Glycine + tRNA(Gly) => Diphosphate + AMP + Glycyl-tRNA(Gly)  (cytosol)

13. Histidyl-tRNA synthetase, EC 6.1.1.21
   ATP + L-Histidine + tRNA(His) => Diphosphate + AMP + L-Histidyl-tRNA(His)  (cytosol)

14. Cysteinyl-tRNA synthetase, EC 6.1.1.15, 6.1.1.16
   ATP + L-Cysteine + tRNA(Cys) => Diphosphate + AMP + L-Cysteinyl-tRNA(Cys)  (cytosol)

15. Methionyl-tRNA synthetase, EC 6.1.1.10
   ATP + L-Methionine + tRNA(Met) => Diphosphate + AMP + L-Methionyl-tRNA (Met)  (cytosol)

16. Methionyl-tRNA formyltransferase, EC 2.1.2.9
   10-Formyltetrahydrofolate + L-Methionyl-tRNA (Met) => H+ + 5,6,7,8-Tetrahydrofolate + N-Formylmethionyl-tRNA  (cytosol)

17. tyrosyl-tRNA synthetase, EC 6.1.1.1
   ATP + L-Tyrosine + tRNA(Tyr) => Diphosphate + AMP + L-Tyrosyl-tRNA(Tyr)  (cytosol)

18. Valyl-tRNA synthetase, EC 6.1.1.9
   ATP + L-Valine + tRNA(Val) => Diphosphate + AMP + L-Valyl-tRNA(Val)  (cytosol)

19. Phenylalanyl-tRNA synthetase, EC 6.1.1.20
   ATP + L-Phenylalanine + tRNA(Phe) <=> Diphosphate + AMP + L-Phenylalanyl-tRNA(Phe)  (cytosol)